Path2Models BMID000000141675: Phosphonate and phosphinate metabolism
Organism: Streptomyces sp. SirexAA-E
10 reactions and 3 genes.
The model assigns no subsystems; reactions are grouped by the KEGG pathway of their KEGG reaction, so a group may be only a fragment of its pathway. Arrows are two-way because the pipeline did not curate directions.

1. acetyl-CoA:demethylphosphinothricin N-acetyltransferase (MNXR18463_i), EC 2.3.1.-
   H(+) + CoA + N-acetyl demethylphosphinothricin <-> acetyl-CoA(4-) + demethyl-phosphinothricin  (intracellular)
   Genes: SACTE_2662 or MetaCyc_GHMW_2701_MONOMER

2. acetyl-CoA:phosphinopyruvate C-acetyltransferase (thioester-hydrolysing, carboxymethyl forming) (MNXR18462_i)
   H2O + acetyl-CoA(4-) + 3-[hydroxy(oxido)phosphoranyl]pyruvate(2-) <-> H(+) + CoA + phosphinomethylmalate  (intracellular)

3. CTP:phosphonoformate cytidylyltransferase (MNXR18459_i)
   H(+) + diphosphate(3-) + CMP-5'-phosphonoformate <-> H(+) + phosphonatoformate + CTP(3-)  (intracellular)

4. 1-carboxyvinyl carboxyphosphonate phosphorylmutase (MNXR18460_i), EC 2.7.8.23
   1-carboxylatovinyl carboxylatophosphonate(3-) <-> carboxyphosphinopyruvate  (intracellular)
   Genes: MetaCyc_GHMW_6450_MONOMER

5. carboxyphosphonopyruvate carboxy-lyase (MNXR18461_i), EC 2.7.8.23
   H(+) + carboxyphosphinopyruvate <-> CO(2) + 3-[hydroxy(oxido)phosphoranyl]pyruvate(2-)  (intracellular)
   Genes: MetaCyc_GHMW_6450_MONOMER

6. 3-phosphonopyruvate carboxy-lyase (MNXR57226_i), EC 4.1.1.82
   H(+) + CO(2) + phosphonoacetaldehyde <-> 2 H(+) + 3-phosphonatopyruvate  (intracellular)

7. phosphoenolpyruvate 2,3-phosphonomutase (MNXR57192_i), EC 5.4.2.9
   H(+) + phosphoenolpyruvate <-> 3-phosphonatopyruvate  (intracellular)
   Genes: MetaCyc_GHMW_6450_MONOMER

8. R08864 (MNXR60973_i), EC 1.13.11.72
   H(+) + formate + hydroxymethylphosphonate <-> 2-hydroxyethylphosphonate + dioxygen  (intracellular)

9. 2-hydroxyethylphosphonate:NAD+ oxidoreductase (MNXR9097_i), EC 1.1.1.309
   H(+) + NADH(2-) + phosphonoacetaldehyde <-> 2-hydroxyethylphosphonate + NAD(+)  (intracellular)

10. N-acetylbialaphos amidohydrolase (MNXR18468_i), EC 3.1.1.-
   H2O + N-acetyl-phophinothricin tripeptide <-> acetate + phophinothricin tripeptide  (intracellular)